One subsystem of Path2Models BMID000000140415, a genome-scale metabolic model of Bifidobacterium animalis subsp. lactis (strain V9): 26 reactions and 25 genes.
The model assigns no subsystems; reactions are grouped by the KEGG pathway of their KEGG reaction, so a group may be only a fragment of its pathway. Arrows are two-way because the pipeline did not curate directions.

1. alpha-D-Glucose 6-phosphate ketol-isomerase, EC 5.3.1.9
   beta-D-fructofuranose 6-phosphate(2-) ⇌ alpha-D-glucose 6-phosphate(2-)  (intracellular)
   Genes: BalV_0284
   KEGG R02740

2. alpha-D-Glucose 1-phosphate 1,6-phosphomutase, EC 5.4.2.10, 5.4.2.2, 5.4.2.5, 5.4.2.6, 5.4.2.8
   alpha-D-glucose 6-phosphate(2-) ⇌ alpha-D-glucose 1-phosphate(2-)  (intracellular)
   Genes: BalV_0408
   KEGG R00959

3. UTP:alpha-D-glucose-1-phosphate uridylyltransferase, EC 2.7.7.9
   H(+) + diphosphate(3-) + UDP-D-glucose(2-) ⇌ H(+) + UTP (3-) + alpha-D-glucose 1-phosphate(2-)  (intracellular)
   Genes: BalV_0780
   KEGG R00289

4. ATP:alpha-D-glucose-1-phosphate adenylyltransferase, EC 2.7.7.27
   H(+) + ATP + alpha-D-glucose 1-phosphate(2-) ⇌ diphosphate(3-) + ADP-D-glucose  (intracellular)
   Genes: BalV_0878
   KEGG R00948

5. ADP-glucose:1,4-alpha-D-glucan 4-alpha-D-glucosyltransferase, EC 2.4.1.21
   linear maltodextrin + ADP ⇌ ADP-D-glucose + linear maltodextrin  (intracellular)
   Genes: BalV_0854
   KEGG R02421, R06049

6. 1,4-alpha-D-Glucan:1,4-alpha-D-glucan 6-alpha-D-(1,4-alpha-D-glucano)-transferase, EC 2.4.1.18
   linear maltodextrin ⇌ starch  (intracellular)
   Genes: BalV_0958
   KEGG R02110, R06186

7. 1,4-alpha-D-Glucan glucanohydrolase, EC 3.2.1.1
   starch ⇌ starch + H2O  (intracellular)
   Genes: BalV_0917 or BalV_1514
   KEGG R02108, R06209

8. 1,4-alpha-D-Glucan:orthophosphate alpha-D-glucosyltransferase, EC 2.4.1.1
   linear maltodextrin + alpha-D-glucose 1-phosphate(2-) ⇌ starch + phosphate  (intracellular)
   Genes: BalV_0074
   KEGG R02111, R06185

9. 1,4-alpha-D-Glucan glucohydrolase, EC 3.2.1.10, 3.2.1.3
   starch + H2O ⇌ starch + alpha-D-glucose  (intracellular)
   Genes: BalV_1535
   KEGG R01790, R01791

10. R09995
   alpha,alpha-trehalose ⇌ starch  (intracellular)
   Genes: BalV_0361 or BalV_0941
   KEGG R09995

11. sucrose alpha-glucohydrolase, EC 3.2.1.20, 3.2.1.21, 3.2.1.22, 3.2.1.26, 3.2.1.48
   sucrose + H2O ⇌ beta-D-fructofuranose + alpha-D-glucose  (intracellular)
   Genes: BalV_1092 or BalV_1521 or BalV_1205
   KEGG R00802, R06088

12. D-Glucoside glucohydrolase, EC 3.2.1.21
   H2O + D-glucoside ⇌ a primary alcohol + alpha-D-glucose  (intracellular)
   Genes: BalV_0047 or BalV_1499
   KEGG R03527

13. maltose glucohydrolase, EC 3.2.1.20
   maltose + H2O ⇌ 2 alpha-D-glucose  (intracellular)
   Genes: BalV_1092 or BalV_1521 or BalV_0358 or BalV_1515
   KEGG R00028, R06084

14. Isomaltose 6-alpha-D-glucanohydrolase, EC 3.2.1.10, 3.2.1.21
   H2O + isomaltose ⇌ D-glucopyranose + alpha-D-glucose  (intracellular)
   Genes: BalV_1535
   KEGG R01718

15. ATP:alpha-D-glucose 6-phosphotransferase, EC 2.7.1.1, 2.7.1.2
   H(+) + alpha-D-glucose 6-phosphate(2-) + ADP ⇌ ATP + alpha-D-glucose  (intracellular)
   Genes: BalV_0667
   KEGG R01786

16. alpha-D-Glucose 6-phosphate phosphohydrolase, EC 3.1.3.9
   H2O + alpha-D-glucose 6-phosphate(2-) ⇌ phosphate + alpha-D-glucose  (intracellular)
   Genes: BalV_0667
   KEGG R01788

17. 1,4-alpha-D-Glucan:1,4-alpha-D-glucan 4-alpha-D-glycosyltransferase, EC 2.4.1.25
   maltose ⇌ D-glucopyranose + linear maltodextrin  (intracellular)
   Genes: BalV_0358 or BalV_1515 or BalV_1092 or BalV_1521
   KEGG R05196, R06069

18. alpha-maltose 1-phosphate:(1->4)-alpha-D-glucan 4-alpha-D-maltosyltransferase, EC 2.4.99.16
   linear maltodextrin + phosphate ⇌ alpha-maltose 1-phosphate + linear maltodextrin  (intracellular)
   Genes: BalV_1412
   KEGG R09994

19. ATP:D-fructose 6-phosphotransferase, EC 2.7.1.1, 2.7.1.4
   H(+) + ADP + beta-D-fructofuranose 6-phosphate(2-) ⇌ beta-D-fructofuranose + ATP  (intracellular)
   Genes: BalV_1141
   KEGG R00760, R00867

20. Sucrose 6-phosphate fructohydrolase, EC 3.2.1.26, 3.2.1.-
   H2O + Sucrose 6-phosphate ⇌ beta-D-fructofuranose + alpha-D-glucose 6-phosphate(2-)  (intracellular)
   Genes: BalV_1205
   KEGG R03921

21. sucrose:phosphate alpha-D-glucosyltransferase, EC 2.4.1.7
   sucrose + phosphate ⇌ beta-D-fructofuranose + alpha-D-glucose 1-phosphate(2-)  (intracellular)
   Genes: BalV_0134
   KEGG R00803, R06034

22. UDP-glucose:NAD+ 6-oxidoreductase, EC 1.1.1.22
   H2O + UDP-D-glucose(2-) + 2 NAD(+) ⇌ 3 H(+) + 2 NADH(2-) + UDP-alpha-D-glucuronate(3-)  (intracellular)
   Genes: BalV_1345
   KEGG R00286

23. cellobiose glucohydrolase, EC 3.2.1.21
   H2O + cellobiose ⇌ 2 beta-D-glucose  (intracellular)
   Genes: BalV_0047 or BalV_1499
   KEGG R00026

24. 1,4-beta-D-Glucan glucohydrolase, EC 3.2.1.21
   H2O + Cellulose ⇌ beta-D-glucose + Cellulose  (intracellular)
   Genes: BalV_0047 or BalV_1499
   KEGG R02887, R06077

25. Maltose alpha-D-glucosylmutase, EC 5.4.99.16, 5.4.99.6
   alpha,alpha-trehalose ⇌ maltose  (intracellular)
   Genes: BalV_1514
   KEGG R01557, R06218

26. D-xylose xylohydrolase, EC 3.2.1.37
   H2O + 1,4-beta-D-Xylan ⇌ D-xylose + 1,4-beta-D-Xylan  (intracellular)
   Genes: BalV_0494
   KEGG R01433, R06203

Subsystem: Starch and sucrose metabolism